Organism: Saccharomyces cerevisiae
Category: Metabolic

Summary:
The biosynthesis of cardiolipin (CL) begins in the endoplasmic reticulum. Glycerone phosphate interacts with an NADPH resulting in the release of NADP and glycerol 3-phosphate. Glycerol 3-phosphate reacts with glycerol-3-phosphate O-acyltransferase resulting in the release of 1-acyl-sn-glycerol 3-phosphate (lysophosphatidic acid or LysoPA). The resulting compound reacts with an acyl-CoA via lysophosphatidate acyltransferase, resulting in the release of a phosphatidic acid (PA or 1,2-diacyl-sn-glycerol 3-phosphate). Phosphatidic acid is transported to the mitochondrial outer membrane. Once in, it gets transported into the mitochondrial inner membrane. The phosphatidic acid reacts with cytidine triphosphate through a phosphatidate cytidyltransferase resulting in the release of a CDP-diacylglycerol (CDP-DG). The resulting compound reacts with a glycerol 3-phosphate through a CDP-diacylglycerol-glycerol-3-phosphate 3-phosphatidyltransferase resulting in the release of cytidine monophosphate and phosphatidylglycerophosphate (PGP). PGP reacts with phosphatidylglycerophosphatase GEP4 resulting in the release of phosphatidylglycerol (PG). PG reacts with a CDP-DG through a cardiolipin synthase resulting in the release of CL and cytidine monophosphate. Cardiolipin remodelling begins with the removal of an acyl chain to form 1-monolysocardiolipin (1-MLCL) via the lipase Cld1p. This is followed by the enzyme Taz1p transferring an acyl chain from a phospholipid (e.g. phosphatidylcholine) to reform cardiolipin.

Proteins:
Glycerol-3-phosphate O-acyltransferase 2 (GPT2, P36148); Glycerol-3-phosphate O-acyltransferase 1 (SCT1, P32784); acyl-CoA:lyso-phospholipid acyltransferase (ALE1, Q08548); Probable 1-acyl-sn-glycerol-3-phosphate acyltransferase (SLC1, P33333); Lipase 4 (TGL4, P36165); Lysophosphatidic acid:oleoyl-CoA acyltransferase 1 (LOA1, Q06508); Lipase 5 (TGL5, Q12043); CDP-diacylglycerol--glycerol-3-phosphate 3-phosphatidyltransferase (PGS1, P25578); Phosphatidate cytidylyltransferase, mitochondrial (TAM41, P53230); Phosphatidylglycerophosphatase GEP4, mitochondrial (GEP4, P38812); Protein UPS1, mitochondrial (UPS1, Q05776); Mitochondrial distribution and morphology protein 34 (MDM34, P53083); Phosphatidate cytidylyltransferase (CDS1, P38221); Mitochondrial distribution and morphology protein 35 (MDM35, O60200); Maintenance of mitochondrial morphology protein 1 (MMM1, P41800); Mitochondrial distribution and morphology protein 10 (MDM10, P18409); Mitochondrial distribution and morphology protein 12 (MDM12, Q92328); Cardiolipin synthase (CMP-forming) (CRD1, Q07560); lipase Cldp1 (CENPK1137D_3078, N1P9W4); transacylase Taz1p (CENPK1137D_1833, N1NWI7)

Metabolites:
(2E)-Hexadecenoyl-CoA; 1-MLCL(0:0/14:0/14:0/16:1(9Z)); 1-palmitoylglycerol 3-phosphate; 2-MLCL(14:0/14:0/16:1(9Z)/0:0); CDP-DG(14:0/14:0); CDP-DG(16:1(9Z)/26:1(11Z)); CL(14:0/14:0/16:1(9Z)/26:1(11Z)); Coenzyme A; Cytidine monophosphate; Cytidine triphosphate; Glycerol 3-phosphate; Glycerone phosphate; Hydrogen Ion; NADP; NADPH; PA(14:0/14:0); PG(14:0/14:0); PGP(14:0/14:0); Palmityl-CoA; Phosphate; Pyrophosphate; Water

Steps:
1. Hydrogen Ion + Glycerone phosphate + NADPH => NADP + Glycerol 3-phosphate
2. (2E)-Hexadecenoyl-CoA + Glycerol 3-phosphate => Coenzyme A + 1-palmitoylglycerol 3-phosphate; catalyst: Glycerol-3-phosphate O-acyltransferase (GPT2, SCT1)
3. Palmityl-CoA + 1-palmitoylglycerol 3-phosphate => Coenzyme A + PA(14:0/14:0); catalyst: oleoyl-CoA: lysophosphatidate acyltransferase (LOA1, ALE1, TGL4, SLC1, TGL5)
4. Transport: PA(14:0/14:0) [Mitochondrial Outer Membrane] => PA(14:0/14:0) [Inner Membrane]; transporter: Ups1/Mdm35p heterodimer (UPS1, MDM35)
5. Transport: PA(14:0/14:0) [Endoplasmic Reticulum] => PA(14:0/14:0) [Mitochondrial Outer Membrane]; transporter: ERMES COMPLEX (MMM1, MDM12, MDM10, MDM34)
6. PA(14:0/14:0) + Cytidine triphosphate + Hydrogen Ion => CDP-DG(14:0/14:0) + Pyrophosphate; catalyst: Phosphatidate cytidylyltransferase (CDS1, TAM41); EC 2.7.7.41
7. CDP-DG(14:0/14:0) + Glycerol 3-phosphate => Cytidine monophosphate + Hydrogen Ion + PGP(14:0/14:0); catalyst: CDP-diacylglycerol--glycerol-3-phosphate 3-phosphatidyltransferase (PGS1); EC 2.7.8.5
8. Water + PGP(14:0/14:0) => PG(14:0/14:0) + Phosphate; catalyst: Phosphatidylglycerophosphatase GEP4, mitochondrial (GEP4); EC 3.1.3.27
9. PG(14:0/14:0) + CDP-DG(16:1(9Z)/26:1(11Z)) => Cytidine monophosphate + CL(14:0/14:0/16:1(9Z)/26:1(11Z)) + Hydrogen Ion; catalyst: Cardiolipin synthase (CMP-forming) (CRD1); EC 2.7.8.41
10. CL(14:0/14:0/16:1(9Z)/26:1(11Z)) => CL(14:0/14:0/16:1(9Z)/26:1(11Z)) (the change is not specified)
11. CL(14:0/14:0/16:1(9Z)/26:1(11Z)) => 1-MLCL(0:0/14:0/14:0/16:1(9Z)); catalyst: lipase Cldp1 (CENPK1137D_3078)
12. 1-MLCL(0:0/14:0/14:0/16:1(9Z)) => 2-MLCL(14:0/14:0/16:1(9Z)/0:0)
13. 2-MLCL(14:0/14:0/16:1(9Z)/0:0) => 2-MLCL(14:0/14:0/16:1(9Z)/0:0) (the change is not specified)
14. 2-MLCL(14:0/14:0/16:1(9Z)/0:0) => CL(14:0/14:0/16:1(9Z)/26:1(11Z)); catalyst: transacylase Taz1p (CENPK1137D_1833)

Pathway: Cardiolipin Biosynthesis CL(14:0/14:0/16:1(9Z)/26:1(11Z)) (SMP0007347, PW008205)